1-Acyl-sn-glycero-3-phosphoethanolamine (N-C12:0) metabolism (SMP0697415)

Organism: Leminorella grimontii
Category: Metabolite Pathway / Metabolic
Propagated by homology from SMP0652505

Description
The metabolism of 1-Acyl-sn-glycero-3-phosphoethanolamine compounds represents a tightly coordinated sequence of biosynthetic and degradative processes that connect lipid metabolism with central carbon pathways such as glycolysis. The pathway typically begins with the formation of glycerol 3-phosphate, generated through the NADPH-dependent reduction of dihydroxyacetone phosphate (DHAP) by glycerol-3-phosphate dehydrogenase, linking the lipid pathway to glycolytic intermediates. This glycerol 3-phosphate then serves as a foundational scaffold for phospholipid biosynthesis. In the first acylation step, glycerol-3-phosphate acyltransferase transfers an acyl group from a corresponding acyl-CoA (such as lauroyl-, myristoyl-, or palmitoyl-CoA) to the sn-1 position, producing a lysophosphatidic acid (LysoPA) species. A second acyl chain, typically unsaturated, is added at the sn-2 position by 1-acylglycerol-3-phosphate O-acyltransferase, forming a fully acylated phosphatidic acid (PA). This PA is then activated by CDP-diglyceride synthetase using cytidine triphosphate (CTP) to yield CDP-diacylglycerol (CDP-DG), a key intermediate in the biosynthesis of phospholipids. Through the action of phosphatidylserine synthase, L-serine is incorporated to form phosphatidylserine (PS), which is subsequently decarboxylated by phosphatidylserine decarboxylase to produce phosphatidylethanolamine (PE). This PE can then undergo N-acylation of its ethanolamine headgroup, catalyzed by phospholipase A1, which transfers an additional acyl group (often saturated) from an acyl-CoA to form 1-Acyl-sn-glycero-3-phosphoethanolamine (N-acyl-PE). At this point, the N-acyl-PE molecule may function as a membrane-associated signaling or structural lipid. However, it can also be routed back into central metabolism. Glycerophosphoryl diester phosphodiesterase hydrolyzes the compound to yield 1-acyl-sn-glycerol 3-phosphate, ethanolamine, and a proton. The liberated ethanolamine is further catabolized by ethanolamine ammonia-lyase, which converts it into acetaldehyde and ammonia. Acetaldehyde is then oxidized by acetaldehyde dehydrogenase in the presence of NAD⁺ and Coenzyme A to form acetyl-CoA, a core metabolic intermediate that feeds directly into the TCA cycle or glycolysis via the acetyl-CoA.